Glycerolipid metabolism in Homo sapiens
Subsystem of blankName (saracardoso/Metabolic_Models), a genome-scale metabolic model of Homo sapiens. It holds 74 reactions and 66 genes.

1. MAR00453, EC 1.1.1.1, 1.1.1.2, 1.1.1.21, 1.1.1.72
   glyceraldehyde + H+ + NADPH -> glycerol + NADP+  (cytosol)
   Genes: AKR1B1 or AKR1A1 or ADH6 or ADH1A or ADH7 or ADH1B or ADH5 or AKR1B10 or ADH4 or ADH1C
   Evidence: PMID 11716357, 6753936, 6815419, 8916913, 9693960 Closed in the default model.

2. MAR00456, EC 1.2.1.3
   glyceraldehyde + H2O + NAD+ -> glycerate + 2 H+ + NADH  (cytosol)
   Genes: ALDH3A2 or ALDH2 or ALDH1B1 or ALDH9A1 or ALDH7A1
   Evidence: PMID 12705826, 170276, 6189823, 6285247, 8155713

3. MAR00458, EC 1.1.1.1, 1.1.1.2, 1.1.1.21, 1.1.1.72
   glycerol + NADP+ -> glyceraldehyde + H+ + NADPH  (mitochondria)
   Genes: AKR1B1 or AKR1A1 or ADH6 or ADH1A or ADH7 or ADH1B or ADH5 or AKR1B10 or ADH4 or ADH1C
   Evidence: PMID 11716357, 6753936, 6815419, 8916913, 9693960

4. MAR00459, EC 1.2.1.3
   glyceraldehyde + H2O + NAD+ -> glycerate + 2 H+ + NADH  (mitochondria)
   Genes: ALDH3A2 or ALDH2 or ALDH1B1 or ALDH9A1 or ALDH7A1
   Evidence: PMID 12705826, 170276, 6189823, 6285247, 8155713

5. MAR00486, EC 2.3.1.15
   lauroyl-CoA + sn-glycerol-3-phosphate -> 1-acylglycerol-3P-laur + CoA  (cytosol)
   Genes: GPAM or GPAT3 or GPAT4 or GPAT2
   Evidence: PMID 12573444, 17170135, 17389595

6. MAR00487, EC 2.3.1.15
   sn-glycerol-3-phosphate + tridecanoyl-CoA -> 1-acylglycerol-3P-tridec + CoA  (cytosol)
   Genes: GPAM or GPAT3 or GPAT4 or GPAT2
   Evidence: PMID 12573444, 17170135, 17389595

7. MAR00488, EC 2.3.1.15
   myristoyl-CoA + sn-glycerol-3-phosphate -> 1-acylglycerol-3P-myrist + CoA  (cytosol)
   Genes: GPAM or GPAT3 or GPAT4 or GPAT2
   Evidence: PMID 12573444, 17170135, 17389595

8. MAR00489, EC 2.3.1.15
   (9E)-tetradecenoyl-CoA + sn-glycerol-3-phosphate -> 1-acylglycerol-3P-9-tetrade + CoA  (cytosol)
   Genes: GPAM or GPAT3 or GPAT4 or GPAT2
   Evidence: PMID 12573444, 17170135, 17389595

9. MAR00490, EC 2.3.1.15
   (7Z)-tetradecenoyl-CoA + sn-glycerol-3-phosphate -> 1-acylglycerol-3P-7-tetrade + CoA  (cytosol)
   Genes: GPAM or GPAT3 or GPAT4 or GPAT2
   Evidence: PMID 12573444, 17170135, 17389595

10. MAR00491, EC 2.3.1.15
   5-tetradecenoyl-CoA + sn-glycerol-3-phosphate -> 1-acylglycerol-3P-5-tetrade + CoA  (cytosol)
   Genes: GPAM or GPAT3 or GPAT4 or GPAT2
   Evidence: PMID 12573444, 17170135, 17389595

11. MAR00492, EC 2.3.1.15
   pentadecanoyl-CoA + sn-glycerol-3-phosphate -> 1-acylglycerol-3P-pentade + CoA  (cytosol)
   Genes: GPAM or GPAT3 or GPAT4 or GPAT2
   Evidence: PMID 12573444, 17170135, 17389595

12. MAR00493, EC 2.3.1.15
   palmitoyl-CoA + sn-glycerol-3-phosphate -> 1-acylglycerol-3P-palm + CoA  (cytosol)
   Genes: GPAM or GPAT3 or GPAT4 or GPAT2
   Evidence: PMID 12573444, 17170135, 17389595

13. MAR00494, EC 2.3.1.15
   palmitoleoyl-CoA + sn-glycerol-3-phosphate -> 1-acylglycerol-3P-palmn + CoA  (cytosol)
   Genes: GPAM or GPAT3 or GPAT4 or GPAT2
   Evidence: PMID 12573444, 17170135, 17389595 Closed in the default model.

14. MAR00495, EC 2.3.1.15
   7-hexadecenoyl-CoA + sn-glycerol-3-phosphate -> 1-acylglycerol-3P-7-hexade + CoA  (cytosol)
   Genes: GPAM or GPAT3 or GPAT4 or GPAT2
   Evidence: PMID 12573444, 17170135, 17389595

15. MAR00496, EC 2.3.1.15
   heptadecanoyl-CoA + sn-glycerol-3-phosphate -> 1-acylglycerol-3P-heptade + CoA  (cytosol)
   Genes: GPAM or GPAT3 or GPAT4 or GPAT2
   Evidence: PMID 12573444, 17170135, 17389595

16. MAR00497, EC 2.3.1.15
   (10Z)-heptadecenoyl-CoA + sn-glycerol-3-phosphate -> 1-acylglycerol-3P-10-heptade + CoA  (cytosol)
   Genes: GPAM or GPAT3 or GPAT4 or GPAT2
   Evidence: PMID 12573444, 17170135, 17389595

17. MAR00498, EC 2.3.1.15
   9-heptadecenoyl-CoA + sn-glycerol-3-phosphate -> 1-acylglycerol-3P-9-heptade + CoA  (cytosol)
   Genes: GPAM or GPAT3 or GPAT4 or GPAT2
   Evidence: PMID 12573444, 17170135, 17389595

18. MAR00499, EC 2.3.1.15
   sn-glycerol-3-phosphate + stearoyl-CoA -> 1-acylglycerol-3P-stea + CoA  (cytosol)
   Genes: GPAM or GPAT3 or GPAT4 or GPAT2
   Evidence: PMID 12573444, 17170135, 17389595

19. MAR00500, EC 2.3.1.15
   (13Z)-octadecenoyl-CoA + sn-glycerol-3-phosphate -> 1-acylglycerol-3P-13-octade + CoA  (cytosol)
   Genes: GPAM or GPAT3 or GPAT4 or GPAT2
   Evidence: PMID 12573444, 17170135, 17389595

20. MAR00501, EC 2.3.1.15
   cis-vaccenoyl-CoA + sn-glycerol-3-phosphate -> 1-acylglycerol-3P-cis-vac + CoA  (cytosol)
   Genes: GPAM or GPAT3 or GPAT4 or GPAT2
   Evidence: PMID 12573444, 17170135, 17389595

21. MAR00502, EC 2.3.1.15
   oleoyl-CoA + sn-glycerol-3-phosphate -> 1-acylglycerol-3P-ol + CoA  (cytosol)
   Genes: GPAM or GPAT3 or GPAT4 or GPAT2
   Evidence: PMID 12573444, 17170135, 17389595

22. MAR00503, EC 2.3.1.15
   (9E)-octadecenoyl-CoA + sn-glycerol-3-phosphate -> 1-acylglycerol-3P-9-octade + CoA  (cytosol)
   Genes: GPAM or GPAT3 or GPAT4 or GPAT2
   Evidence: PMID 12573444, 17170135, 17389595

23. MAR00504, EC 2.3.1.15
   (7Z)-octadecenoyl-CoA + sn-glycerol-3-phosphate -> 1-acylglycerol-3P-7-octade + CoA  (cytosol)
   Genes: GPAM or GPAT3 or GPAT4 or GPAT2
   Evidence: PMID 12573444, 17170135, 17389595

24. MAR00505, EC 2.3.1.15
   (6Z,9Z)-octadecadienoyl-CoA + sn-glycerol-3-phosphate -> 1-acylglycerol-3P-6,9-octa + CoA  (cytosol)
   Genes: GPAM or GPAT3 or GPAT4 or GPAT2
   Evidence: PMID 12573444, 17170135, 17389595

25. MAR00506, EC 2.3.1.15
   nonadecanoyl-CoA + sn-glycerol-3-phosphate -> 1-acylglycerol-3P-nanode + CoA  (cytosol)
   Genes: GPAM or GPAT3 or GPAT4 or GPAT2

26. MAR00507, EC 2.3.1.15
   eicosanoyl-CoA + sn-glycerol-3-phosphate -> 1-acylglycerol-3P-eico + CoA  (cytosol)
   Genes: GPAM or GPAT3 or GPAT4 or GPAT2
   Evidence: PMID 12573444, 17170135, 17389595

27. MAR00508, EC 2.3.1.15
   (13Z)-eicosenoyl-CoA + sn-glycerol-3-phosphate -> 1-acylglycerol-3P-13-eicose + CoA  (cytosol)
   Genes: GPAM or GPAT3 or GPAT4 or GPAT2
   Evidence: PMID 12573444, 17170135, 17389595

28. MAR00509, EC 2.3.1.15
   (11Z)-eicosenoyl-CoA + sn-glycerol-3-phosphate -> 1-acylglycerol-3P-11-eico + CoA  (cytosol)
   Genes: GPAM or GPAT3 or GPAT4 or GPAT2
   Evidence: PMID 12573444, 17170135, 17389595

29. MAR00510, EC 2.3.1.15
   9-eicosenoyl-CoA + sn-glycerol-3-phosphate -> 1-acylglycerol-3P-9-eicose + CoA  (cytosol)
   Genes: GPAM or GPAT3 or GPAT4 or GPAT2
   Evidence: PMID 12573444, 17170135, 17389595

30. MAR00511, EC 2.3.1.15
   (8Z,11Z)-eicosadienoyl-CoA + sn-glycerol-3-phosphate -> 1-acylglycerol-3P-8,11-eico + CoA  (cytosol)
   Genes: GPAM or GPAT3 or GPAT4 or GPAT2
   Evidence: PMID 12573444, 17170135, 17389595

31. MAR00512, EC 2.3.1.15
   (5Z,8Z,11Z)-eicosatrienoyl-CoA + sn-glycerol-3-phosphate -> 1-acylglycerol-3P-5,8,11-eico + CoA  (cytosol)
   Genes: GPAM or GPAT3 or GPAT4 or GPAT2
   Evidence: PMID 12573444, 17170135, 17389595

32. MAR00513, EC 2.3.1.15
   heneicosanoyl-CoA + sn-glycerol-3-phosphate -> 1-acylglycerol-3P-heneico + CoA  (cytosol)
   Genes: GPAM or GPAT3 or GPAT4 or GPAT2

33. MAR00514, EC 2.3.1.15
   docosanoyl-CoA + sn-glycerol-3-phosphate -> 1-acylglycerol-3P-docosa + CoA  (cytosol)
   Genes: GPAM or GPAT3 or GPAT4 or GPAT2
   Evidence: PMID 12573444, 17170135, 17389595

34. MAR00515, EC 2.3.1.15
   (13Z)-docosenoyl-CoA + sn-glycerol-3-phosphate -> 1-acylglycerol-3P-13-docose + CoA  (cytosol)
   Genes: GPAM or GPAT3 or GPAT4 or GPAT2
   Evidence: PMID 12573444, 17170135, 17389595

35. MAR00516, EC 2.3.1.15
   (11Z)-docosenoyl-CoA + sn-glycerol-3-phosphate -> 1-acylglycerol-3P-11-docose + CoA  (cytosol)
   Genes: GPAM or GPAT3 or GPAT4 or GPAT2
   Evidence: PMID 12573444, 17170135, 17389595

36. MAR00517, EC 2.3.1.15
   sn-glycerol-3-phosphate + tricosanoyl-CoA -> 1-acylglycerol-3P-trico + CoA  (cytosol)
   Genes: GPAM or GPAT3 or GPAT4 or GPAT2
   Evidence: PMID 12573444, 17170135, 17389595

37. MAR00518, EC 2.3.1.15
   sn-glycerol-3-phosphate + tetracosanoyl-CoA -> 1-acylglycerol-3P-tetraco + CoA  (cytosol)
   Genes: GPAM or GPAT3 or GPAT4 or GPAT2
   Evidence: PMID 12573444, 17170135, 17389595

38. MAR00519, EC 2.3.1.15
   (15Z)-tetracosenoyl-CoA + sn-glycerol-3-phosphate -> 1-acylglycerol-3P-15-tetra + CoA  (cytosol)
   Genes: GPAM or GPAT3 or GPAT4 or GPAT2
   Evidence: PMID 12573444, 17170135, 17389595

39. MAR00520, EC 2.3.1.15
   hexacosanoyl-CoA + sn-glycerol-3-phosphate -> 1-acylglycerol-3P-hexacosa + CoA  (cytosol)
   Genes: GPAM or GPAT3 or GPAT4 or GPAT2
   Evidence: PMID 12573444, 17170135, 17389595

40. MAR00521, EC 2.3.1.15
   hexacosenoyl-CoA + sn-glycerol-3-phosphate -> 1-acylglycerol-3P-hexecose + CoA  (cytosol)
   Genes: GPAM or GPAT3 or GPAT4 or GPAT2
   Evidence: PMID 12573444, 17170135, 17389595

41. MAR00522, EC 2.3.1.15
   linolenoyl-CoA + sn-glycerol-3-phosphate -> 1-acylglycerol-3P-linolen + CoA  (cytosol)
   Genes: GPAM or GPAT3 or GPAT4 or GPAT2
   Evidence: PMID 12573444, 17170135, 17389595

42. MAR00523, EC 2.3.1.15
   (6Z,9Z,12Z,15Z)-octadecatetraenoyl-CoA + sn-glycerol-3-phosphate -> 1-acylglycerol-3P-6,9,12,15-octa + CoA  (cytosol)
   Genes: GPAM or GPAT3 or GPAT4 or GPAT2
   Evidence: PMID 12573444, 17170135, 17389595

43. MAR00524, EC 2.3.1.15
   (8Z,11Z,14Z,17Z)-eicosatetraenoyl-CoA + sn-glycerol-3-phosphate -> 1-acylglycerol-3P-8,11,14,17-eico + CoA  (cytosol)
   Genes: GPAM or GPAT3 or GPAT4 or GPAT2
   Evidence: PMID 12573444, 17170135, 17389595

44. MAR00525, EC 2.3.1.15
   (5Z,8Z,11Z,14Z,17Z)-eicosapentaenoyl-CoA + sn-glycerol-3-phosphate -> 1-acylglycerol-3P-5,8,11,14,17-eico + CoA  (cytosol)
   Genes: GPAM or GPAT3 or GPAT4 or GPAT2
   Evidence: PMID 12573444, 17170135, 17389595

45. MAR00526, EC 2.3.1.15
   (7Z,10Z,13Z,16Z,19Z)-docosapentaenoyl-CoA + sn-glycerol-3-phosphate -> 1-acylglycerol-3P-7,10,13,16,19-docosa + CoA  (cytosol)
   Genes: GPAM or GPAT3 or GPAT4 or GPAT2
   Evidence: PMID 12573444, 17170135, 17389595

46. MAR00527, EC 2.3.1.15
   (9Z,12Z,15Z,18Z,21Z)-tetracosapentaenoyl-CoA + sn-glycerol-3-phosphate -> 1-acylglycerol-3P-9,12,15,18,21-tetra + CoA  (cytosol)
   Genes: GPAM or GPAT3 or GPAT4 or GPAT2
   Evidence: PMID 12573444, 17170135, 17389595

47. MAR00528, EC 2.3.1.15
   (6Z,9Z,12Z,15Z,18Z,21Z)-tetracosahexaenoyl-CoA + sn-glycerol-3-phosphate -> 1-acylglycerol-3P-6,9,12,15,18,21-tetra + CoA  (cytosol)
   Genes: GPAM or GPAT3 or GPAT4 or GPAT2
   Evidence: PMID 12573444, 17170135, 17389595

48. MAR00529, EC 2.3.1.15
   (4Z,7Z,10Z,13Z,16Z,19Z)-docosahexaenoyl-CoA + sn-glycerol-3-phosphate -> 1-acylglycerol-3P-4,7,10,13,16,19-doco + CoA  (cytosol)
   Genes: GPAM or GPAT3 or GPAT4 or GPAT2
   Evidence: PMID 12573444, 17170135, 17389595

49. MAR00530, EC 2.3.1.15
   (11Z,14Z,17Z)-eicosatrienoyl-CoA + sn-glycerol-3-phosphate -> 1-acylglycerol-3P-11,14,17-eico + CoA  (cytosol)
   Genes: GPAM or GPAT3 or GPAT4 or GPAT2
   Evidence: PMID 12573444, 17170135, 17389595

50. MAR00531, EC 2.3.1.15
   13,16,19-docosatrienoyl-CoA + sn-glycerol-3-phosphate -> 1-acylglycerol-3P-13,16,19-doco + CoA  (cytosol)
   Genes: GPAM or GPAT3 or GPAT4 or GPAT2
   Evidence: PMID 12573444, 17170135, 17389595

51. MAR00532, EC 2.3.1.15
   10,13,16,19-docosatetraenoyl-CoA + sn-glycerol-3-phosphate -> 1-acylglycerol-3P-10,13,16,19-doco + CoA  (cytosol)
   Genes: GPAM or GPAT3 or GPAT4 or GPAT2
   Evidence: PMID 12573444, 17170135, 17389595

52. MAR00533, EC 2.3.1.15
   12,15,18,21-tetracosatetraenoyl-CoA + sn-glycerol-3-phosphate -> 1-acylglycerol-3P-12,15,18,21-tetra + CoA  (cytosol)
   Genes: GPAM or GPAT3 or GPAT4 or GPAT2
   Evidence: PMID 12573444, 17170135, 17389595

53. MAR00534, EC 2.3.1.15
   linoleoyl-CoA + sn-glycerol-3-phosphate -> 1-acylglycerol-3P-lin + CoA  (cytosol)
   Genes: GPAM or GPAT3 or GPAT4 or GPAT2
   Evidence: PMID 12573444, 17170135, 17389595

54. MAR00535, EC 2.3.1.15
   gamma-linolenoyl-CoA + sn-glycerol-3-phosphate -> 1-acylglycerol-3P-gamma-lin + CoA  (cytosol)
   Genes: GPAM or GPAT3 or GPAT4 or GPAT2
   Evidence: PMID 12573444, 17170135, 17389595

55. MAR00536, EC 2.3.1.15
   dihomo-gamma-linolenoyl-CoA + sn-glycerol-3-phosphate -> 1-acylglycerol-3P-dihomo-gamma + CoA  (cytosol)
   Genes: GPAM or GPAT3 or GPAT4 or GPAT2
   Evidence: PMID 12573444, 17170135, 17389595

56. MAR00537, EC 2.3.1.15
   arachidonyl-CoA + sn-glycerol-3-phosphate -> 1-acylglycerol-3P-arach + CoA  (cytosol)
   Genes: GPAM or GPAT3 or GPAT4 or GPAT2
   Evidence: PMID 12573444, 17170135, 17389595

57. MAR00538, EC 2.3.1.15
   (7Z,10Z,13Z,16Z)-docosatetraenoyl-CoA + sn-glycerol-3-phosphate -> 1-acylglycerol-3P-7,10,13,16-docosa + CoA  (cytosol)
   Genes: GPAM or GPAT3 or GPAT4 or GPAT2
   Evidence: PMID 12573444, 17170135, 17389595

58. MAR00539, EC 2.3.1.15
   (9Z,12Z,15Z,18Z)-tetracosatetraenoyl-CoA + sn-glycerol-3-phosphate -> 1-acylglycerol-3P-9,12,15,18-tetraco + CoA  (cytosol)
   Genes: GPAM or GPAT3 or GPAT4 or GPAT2
   Evidence: PMID 12573444, 17170135, 17389595

59. MAR00540, EC 2.3.1.15
   (6Z,9Z,12Z,15Z,18Z)-tetracosapentaenoyl-CoA + sn-glycerol-3-phosphate -> 1-acylglycerol-3P-6,9,12,15,18-tetraco + CoA  (cytosol)
   Genes: GPAM or GPAT3 or GPAT4 or GPAT2
   Evidence: PMID 12573444, 17170135, 17389595

60. MAR00541, EC 2.3.1.15
   (4Z,7Z,10Z,13Z,16Z)-docosapentaenoyl-CoA + sn-glycerol-3-phosphate -> 1-acylglycerol-3P-4,7,10,13,16-docosa + CoA  (cytosol)
   Genes: GPAM or GPAT3 or GPAT4 or GPAT2
   Evidence: PMID 12573444, 17170135, 17389595

61. MAR00542, EC 2.3.1.15
   (11Z,14Z)-eicosadienoyl-CoA + sn-glycerol-3-phosphate -> 1-acylglycerol-3P-11,14-eicosa + CoA  (cytosol)
   Genes: GPAM or GPAT3 or GPAT4 or GPAT2
   Evidence: PMID 12573444, 17170135, 17389595

62. MAR00543, EC 2.3.1.15
   (13Z,16Z)-docosadienoyl-CoA + sn-glycerol-3-phosphate -> 1-acylglycerol-3P-13,16-docosa + CoA  (cytosol)
   Genes: GPAM or GPAT3 or GPAT4 or GPAT2
   Evidence: PMID 12573444, 17170135, 17389595

63. MAR00544, EC 2.3.1.15
   10,13,16-docosatrienoyl-CoA + sn-glycerol-3-phosphate -> 1-acylglycerol-3P-10,13,16-docosa + CoA  (cytosol)
   Genes: GPAM or GPAT3 or GPAT4 or GPAT2
   Evidence: PMID 12573444, 17170135, 17389595

64. MAR00673, EC 2.7.1.94
   1-acylglycerol-LD-TG1 pool + ATP -> ADP + H+ + 1-acylglycerol-3P pool  (cytosol)
   Genes: AGK Closed in the default model.

65. MAR00588, EC 2.3.1.51
   1-acylglycerol-3P pool + acyl-CoA pool -> CoA + phosphatidate-LD-TAG pool  (cytosol)
   Genes: ABHD5 or AGPAT4 or MBOAT2 or AGPAT5 or AGPAT3 or AGPAT2 or MBOAT1 or LCLAT1 or AGPAT1
   Evidence: PMID 16620771

66. MAR00596, EC 3.1.3.4
   H2O + phosphatidate-LD-TAG pool -> 1,2-diacylglycerol-LD-TAG pool + Pi  (cytosol)
   Genes: PLPP1 or LPIN2 or PLPPR2 or PLPPR4 or PLPPR3 or LPIN3 or LPIN1 or PLPP2 or PLPP5 or PLPP3 or PLPP4
   Evidence: PMID 15258914, 8403799

67. MAR00674, EC 2.7.1.94
   1-acylglycerol-LD-PC pool + ATP -> ADP + H+ + 1-acylglycerol-3P pool  (cytosol)
   Genes: AGK Closed in the default model.

68. MAR00675, EC 2.7.1.94
   1-acylglycerol-LD-PE pool + ATP -> ADP + H+ + 1-acylglycerol-3P pool  (cytosol)
   Genes: AGK Closed in the default model.

69. MAR00676, EC 2.7.1.94
   1-acylglycerol-LD-PS pool + ATP -> ADP + H+ + 1-acylglycerol-3P pool  (cytosol)
   Genes: AGK Closed in the default model.

70. MAR00677, EC 2.7.1.94
   1-acylglycerol-LD-PI pool + ATP -> ADP + H+ + 1-acylglycerol-3P pool  (cytosol)
   Genes: AGK Closed in the default model.

71. MAR00678, EC 2.7.1.94
   1-acylglycerol-LD-SM pool + ATP -> ADP + H+ + 1-acylglycerol-3P pool  (cytosol)
   Genes: AGK Closed in the default model.

72. MAR04296, EC 4.2.3.2
   ethanolamine-phosphate + H2O -> acetaldehyde + H+ + NH3 + Pi  (cytosol)
   Genes: ETNPPL
   Evidence: PMID 5498429 Closed in the default model.

73. MAR04390, EC 3.1.3.1
   DHAP + H2O -> glycerone + Pi  (extracellular)
   Genes: ALPL or ALPP or ALPG or ALPI
   Evidence: PMID 1730777, 3042787 Closed in the default model.

74. MAR05254, EC 3.1.1.4
   H2O + PC-LD pool -> 2-lysolecithin pool + H+ + fatty acid pool  (lysosome)
   Genes: PLA2G10 or PLA2G3 or PLA2G4C or PLA2G4A or PLA2G2D or PLA2G12A or PLA2G5 or PLA2G12B or PLA2G2F or PLA2G4D or PLB1 or PLA2G4F or JMJD7-PLA2G4B or PLA2G1B or PLAAT3 or PLA2G6 or PLA2G2C or PLA2G4E or PLA2G2A or PLA2G2E or PLA2G4B
   Evidence: PMID 11275266, 14744027, 7356635 Closed in the default model.

Genes: AKR1B1, AKR1A1, ADH6, ADH1A, ADH7, ADH1B, ADH5, AKR1B10, ADH4, ADH1C, ALDH3A2, ALDH2, ALDH1B1, ALDH9A1, ALDH7A1, GPAM, GPAT3, GPAT4, GPAT2, ABHD5, AGPAT4, MBOAT2, AGPAT5, AGPAT3, AGPAT2, MBOAT1, LCLAT1, AGPAT1, PLPP1, LPIN2, PLPPR2, PLPPR4, PLPPR3, LPIN3, LPIN1, PLPP2, PLPP5, PLPP3, PLPP4, AGK, ETNPPL, ALPL, ALPP, ALPG, ALPI, PLA2G10, PLA2G3, PLA2G4C, PLA2G4A, PLA2G2D, PLA2G12A, PLA2G5, PLA2G12B, PLA2G2F, PLA2G4D, PLB1, PLA2G4F, JMJD7-PLA2G4B, PLA2G1B, PLAAT3, PLA2G6, PLA2G2C, PLA2G4E, PLA2G2A, PLA2G2E, PLA2G4B